Biosynthesis of secondary metabolites - Lacticaseibacillus paracasei LOCK919 (part 1 of 2)
KEGG pathway lcl01110
Organism: Lacticaseibacillus paracasei LOCK919 (Prokaryotes > Bacteria > Bacilli > Lacticaseibacillus)
Projected from a reference pathway through KEGG orthologs, so not all of it need apply to this organism.
Class: Pathway map

[Histidine biosynthesis, PRPP => histidine (module M00026, complete in this genome)]
1) 5-Phospho-alpha-D-ribose 1-diphosphate <=> 1-(5-Phospho-D-ribosyl)-ATP. 1-(5-Phospho-D-ribosyl)-ATP + Diphosphate <=> ATP + 5-Phospho-alpha-D-ribose 1-diphosphate (R01071, EC 2.4.2.17). Catalysed by ATP phosphoribosyltransferase: LOCK919_1609; ATP phosphoribosyltransferase regulatory subunit: LOCK919_1610.
2) 1-(5-Phospho-D-ribosyl)-ATP <=> Phosphoribosyl-AMP. 1-(5-Phospho-D-ribosyl)-ATP + H2O <=> Phosphoribosyl-AMP + Diphosphate (R04035, EC 3.6.1.31). Catalysed by phosphoribosyl-ATP pyrophosphohydrolase: LOCK919_1602.
3) Phosphoribosyl-AMP <=> 5-(5-Phospho-D-ribosylaminoformimino)-1-(5-phosphoribosyl)-imidazole-4-carboxamide. Phosphoribosyl-AMP + H2O <=> 5-(5-Phospho-D-ribosylaminoformimino)-1-(5-phosphoribosyl)-imidazole-4-carboxamide (R04037, EC 3.5.4.19). Catalysed by phosphoribosyl-AMP cyclohydrolase: LOCK919_1603.
4) 5-(5-Phospho-D-ribosylaminoformimino)-1-(5-phosphoribosyl)-imidazole-4-carboxamide <=> N-(5'-Phospho-D-1'-ribulosylformimino)-5-amino-1-(5''-phospho-D-ribosyl)-4-imidazolecarboxamide (R04640, EC 5.3.1.16). Catalysed by phosphoribosylformimino-5-aminoimidazole carboxamide ribotide isomerase: LOCK919_1605.
5) N-(5'-Phospho-D-1'-ribulosylformimino)-5-amino-1-(5''-phospho-D-ribosyl)-4-imidazolecarboxamide <=> D-erythro-1-(Imidazol-4-yl)glycerol 3-phosphate. N-(5'-Phospho-D-1'-ribulosylformimino)-5-amino-1-(5''-phospho-D-ribosyl)-4-imidazolecarboxamide + L-Glutamine <=> D-erythro-1-(Imidazol-4-yl)glycerol 3-phosphate + 1-(5'-Phosphoribosyl)-5-amino-4-imidazolecarboxamide + L-Glutamate (R04558, EC 4.3.2.10). Catalysed by imidazole glycerol-phosphate synthase subunit HisF: LOCK919_1604; imidazole glycerol-phosphate synthase subunit HisH: LOCK919_1606.
6) D-erythro-1-(Imidazol-4-yl)glycerol 3-phosphate <=> 3-(Imidazol-4-yl)-2-oxopropyl phosphate. D-erythro-1-(Imidazol-4-yl)glycerol 3-phosphate <=> 3-(Imidazol-4-yl)-2-oxopropyl phosphate + H2O (R03457, EC 4.2.1.19). Catalysed by imidazoleglycerol-phosphate dehydratase: LOCK919_1607.
7) 3-(Imidazol-4-yl)-2-oxopropyl phosphate <=> L-Histidinol phosphate. L-Histidinol phosphate + 2-Oxoglutarate <=> 3-(Imidazol-4-yl)-2-oxopropyl phosphate + L-Glutamate (R03243, EC 2.6.1.9). Catalysed by histidinol-phosphate aminotransferase: LOCK919_1601, LOCK919_1611.
8) L-Histidinol phosphate <=> L-Histidinol. L-Histidinol phosphate + H2O <=> L-Histidinol + Orthophosphate (R03013, EC 3.1.3.15). Catalysed by histidinol-phosphatase (PHP family): LOCK919_1387.
9) L-Histidinol <=> L-Histidinal. L-Histidinol + NAD+ <=> L-Histidinal + NADH + H+ (R03012, EC 1.1.1.23). Catalysed by histidinol dehydrogenase: LOCK919_1608.
10) L-Histidinal <=> L-Histidine. L-Histidinal + H2O + NAD+ <=> L-Histidine + NADH + H+ (R01163, EC 1.1.1.23). Catalysed by histidinol dehydrogenase: LOCK919_1608.

[Threonine biosynthesis, aspartate => homoserine => threonine (module M00018, complete in this genome)]
1) L-Aspartate <=> 4-Phospho-L-aspartate. ATP + L-Aspartate <=> ADP + 4-Phospho-L-aspartate (R00480, EC 2.7.2.4). Catalysed by aspartate kinase: LOCK919_0104, LOCK919_2331.
2) 4-Phospho-L-aspartate <=> L-Aspartate 4-semialdehyde. L-Aspartate 4-semialdehyde + Orthophosphate + NADP+ <=> 4-Phospho-L-aspartate + NADPH + H+ (R02291, EC 1.2.1.11). Catalysed by aspartate-semialdehyde dehydrogenase: LOCK919_0106.
3) L-Aspartate 4-semialdehyde <=> L-Homoserine. L-Homoserine + NAD+ <=> L-Aspartate 4-semialdehyde + NADH + H+ (R01773, EC 1.1.1.3). Catalysed by homoserine dehydrogenase: LOCK919_2330. Alternatively: L-Homoserine + NADP+ <=> L-Aspartate 4-semialdehyde + NADPH + H+ (R01775, EC 1.1.1.3). Catalysed by homoserine dehydrogenase: LOCK919_2330.
4) L-Homoserine <=> O-Phospho-L-homoserine. ATP + L-Homoserine <=> ADP + O-Phospho-L-homoserine (R01771, EC 2.7.1.39). Catalysed by homoserine kinase: LOCK919_2328.
5) O-Phospho-L-homoserine <=> L-Threonine. O-Phospho-L-homoserine + H2O <=> L-Threonine + Orthophosphate (R01466, EC 4.2.3.1). Catalysed by threonine synthase: LOCK919_2329.

[dTDP-L-Rha biosynthesis, Glc-1P => dTDP-L-Rha (module M00793, complete in this genome)]
1) D-Glucose 1-phosphate <=> dTDP-glucose. dTTP + D-Glucose 1-phosphate <=> Diphosphate + dTDP-glucose (R02328, EC 2.7.7.24). Catalysed by glucose-1-phosphate thymidylyltransferase: LOCK919_2220.
2) dTDP-glucose <=> dTDP-4-oxo-6-deoxy-D-glucose. dTDP-glucose <=> dTDP-4-oxo-6-deoxy-D-glucose + H2O (R06513, EC 4.2.1.46). Catalysed by dTDP-glucose 4,6-dehydratase: LOCK919_2218.
3) dTDP-4-oxo-6-deoxy-D-glucose <=> dTDP-4-dehydro-beta-L-rhamnose (R06514, EC 5.1.3.13). Catalysed by dTDP-4-dehydrorhamnose 3,5-epimerase: LOCK919_2219.
4) dTDP-4-dehydro-beta-L-rhamnose <=> dTDP-L-rhamnose. dTDP-L-rhamnose + NADP+ <=> dTDP-4-dehydro-beta-L-rhamnose + NADPH + H+ (R02777, EC 1.1.1.133). Catalysed by dTDP-4-dehydrorhamnose reductase: LOCK919_2217.

[C10-C20 isoprenoid biosynthesis, bacteria (module M00364, complete in this genome)]
1) Dimethylallyl diphosphate + Isopentenyl diphosphate <=> Geranyl diphosphate. Dimethylallyl diphosphate + Isopentenyl diphosphate <=> Diphosphate + Geranyl diphosphate (R01658, EC 2.5.1.1). Catalysed by geranylgeranyl diphosphate synthase, type II: LOCK919_1807.
2) Geranyl diphosphate + Isopentenyl diphosphate <=> trans,trans-Farnesyl diphosphate. Geranyl diphosphate + Isopentenyl diphosphate <=> Diphosphate + trans,trans-Farnesyl diphosphate (R02003, EC 2.5.1.10). Catalysed by geranylgeranyl diphosphate synthase, type II: LOCK919_1807.
3) trans,trans-Farnesyl diphosphate + Isopentenyl diphosphate <=> Geranylgeranyl diphosphate. trans,trans-Farnesyl diphosphate + Isopentenyl diphosphate <=> Diphosphate + Geranylgeranyl diphosphate (R02061, EC 2.5.1.29). Catalysed by geranylgeranyl diphosphate synthase, type II: LOCK919_1807.

[Cysteine biosynthesis, serine => cysteine (module M00021, complete in this genome)]
1) L-Serine <=> O-Acetyl-L-serine. L-Serine + Acetyl-CoA <=> O-Acetyl-L-serine + CoA (R00586, EC 2.3.1.30). Catalysed by serine O-acetyltransferase: LOCK919_0569.
2) O-Acetyl-L-serine + Hydrogen sulfide <=> L-Cysteine. O-Acetyl-L-serine + Hydrogen sulfide <=> L-Cysteine + Acetate (R00897, EC 2.5.1.47). Catalysed by cysteine synthase: LOCK919_0570.

[Lysine biosynthesis, DAP aminotransferase pathway, aspartate => lysine (module M00527, partly present)]
1) L-Aspartate <=> 4-Phospho-L-aspartate. Reaction R00480 (LOCK919_0104, LOCK919_2331), as in step 1 of module M00018.
2) 4-Phospho-L-aspartate <=> L-Aspartate 4-semialdehyde. Reaction R02291 (LOCK919_0106), as in step 2 of module M00018.
3) L-Aspartate 4-semialdehyde <=> (2S,4S)-4-Hydroxy-2,3,4,5-tetrahydrodipicolinate. L-Aspartate 4-semialdehyde + Pyruvate <=> (2S,4S)-4-Hydroxy-2,3,4,5-tetrahydrodipicolinate + H2O (R10147, EC 4.3.3.7). Catalysed by 4-hydroxy-tetrahydrodipicolinate synthase: LOCK919_0100, LOCK919_2964.
4) (2S,4S)-4-Hydroxy-2,3,4,5-tetrahydrodipicolinate <=> 2,3,4,5-Tetrahydrodipicolinate. 2,3,4,5-Tetrahydrodipicolinate + NAD+ + H2O <=> (2S,4S)-4-Hydroxy-2,3,4,5-tetrahydrodipicolinate + NADH + H+ (R04198, EC 1.17.1.8). Catalysed by 4-hydroxy-tetrahydrodipicolinate reductase: LOCK919_0099. Alternatively: 2,3,4,5-Tetrahydrodipicolinate + NADP+ + H2O <=> (2S,4S)-4-Hydroxy-2,3,4,5-tetrahydrodipicolinate + NADPH + H+ (R04199, EC 1.17.1.8). Catalysed by 4-hydroxy-tetrahydrodipicolinate reductase: LOCK919_0099.
5) 2,3,4,5-Tetrahydrodipicolinate <=> LL-2,6-Diaminoheptanedioate. Reaction R07613. No gene is listed for this step.
6) LL-2,6-Diaminoheptanedioate <=> meso-2,6-Diaminoheptanedioate (R02735, EC 5.1.1.7). Catalysed by diaminopimelate epimerase: LOCK919_0105.
7) meso-2,6-Diaminoheptanedioate <=> L-Lysine. meso-2,6-Diaminoheptanedioate <=> L-Lysine + CO2 (R00451, EC 4.1.1.20). Catalysed by diaminopimelate decarboxylase: LOCK919_0103.

[C5 isoprenoid biosynthesis, mevalonate pathway (module M00095, partly present)]
1) Acetyl-CoA <=> Acetoacetyl-CoA. 2 Acetyl-CoA <=> CoA + Acetoacetyl-CoA (R00238, EC 2.3.1.9). Catalysed by acetyl-CoA C-acetyltransferase: LOCK919_1959.
2) Acetoacetyl-CoA + Acetyl-CoA <=> (S)-3-Hydroxy-3-methylglutaryl-CoA. (S)-3-Hydroxy-3-methylglutaryl-CoA + CoA <=> Acetyl-CoA + H2O + Acetoacetyl-CoA (R01978, EC 2.3.3.10). Catalysed by hydroxymethylglutaryl-CoA synthase: LOCK919_1957.
3) (S)-3-Hydroxy-3-methylglutaryl-CoA <=> (R)-Mevalonate. Reaction R02082. No gene is listed for this step.
4) (R)-Mevalonate <=> (R)-5-Phosphomevalonate. ATP + (R)-Mevalonate <=> ADP + (R)-5-Phosphomevalonate (R02245, EC 2.7.1.36). Catalysed by mevalonate kinase: LOCK919_1668.
5) (R)-5-Phosphomevalonate <=> (R)-5-Diphosphomevalonate. ATP + (R)-5-Phosphomevalonate <=> ADP + (R)-5-Diphosphomevalonate (R03245, EC 2.7.4.2). Catalysed by phosphomevalonate kinase: LOCK919_1249.
6) (R)-5-Diphosphomevalonate <=> Isopentenyl diphosphate. ATP + (R)-5-Diphosphomevalonate <=> ADP + Orthophosphate + Isopentenyl diphosphate + CO2 (R01121, EC 4.1.1.33). Catalysed by diphosphomevalonate decarboxylase: LOCK919_1669.
7) Isopentenyl diphosphate <=> Dimethylallyl diphosphate (R01123, EC 5.3.3.2). Catalysed by isopentenyl-diphosphate Delta-isomerase: LOCK919_1670.

[Tryptophan biosynthesis, chorismate => tryptophan (module M00023, partly present)]
1) Chorismate <=> Anthranilate. Reaction R00985 or R00986. No gene is listed for this step.
2) Anthranilate <=> N-(5-Phospho-D-ribosyl)anthranilate. N-(5-Phospho-D-ribosyl)anthranilate + Diphosphate <=> Anthranilate + 5-Phospho-alpha-D-ribose 1-diphosphate (R01073, EC 2.4.2.18). Catalysed by anthranilate phosphoribosyltransferase: LOCK919_0084.
3) N-(5-Phospho-D-ribosyl)anthranilate <=> 1-(2-Carboxyphenylamino)-1-deoxy-D-ribulose 5-phosphate (R03509, EC 5.3.1.24). Catalysed by phosphoribosylanthranilate isomerase: LOCK919_0082.
4) 1-(2-Carboxyphenylamino)-1-deoxy-D-ribulose 5-phosphate <=> Indoleglycerol phosphate. 1-(2-Carboxyphenylamino)-1-deoxy-D-ribulose 5-phosphate <=> Indoleglycerol phosphate + CO2 + H2O (R03508, EC 4.1.1.48). Catalysed by indole-3-glycerol phosphate synthase: LOCK919_0083.
5) Indoleglycerol phosphate <=> L-Tryptophan. L-Serine + Indoleglycerol phosphate <=> L-Tryptophan + D-Glyceraldehyde 3-phosphate + H2O (R02722, EC 4.2.1.20). Catalysed by tryptophan synthase alpha chain: LOCK919_0080; tryptophan synthase beta chain: LOCK919_0081.

[Ornithine-ammonia cycle (module M00978, partly present)]
1) Ammonia <=> L-Glutamine. ATP + L-Glutamate + Ammonia <=> ADP + Orthophosphate + L-Glutamine (R00253, EC 6.3.1.2). Catalysed by glutamine synthetase: LOCK919_0532, LOCK919_1823.
2) L-Glutamine <=> Carbamoyl phosphate. 2 ATP + L-Glutamine + HCO3- + H2O <=> 2 ADP + Orthophosphate + L-Glutamate + Carbamoyl phosphate (R00575, EC 6.3.5.5). Catalysed by carbamoyl-phosphate synthase large subunit: LOCK919_1627; carbamoyl-phosphate synthase small subunit: LOCK919_1628.
3) Carbamoyl phosphate <=> L-Citrulline. Reaction R01398. No gene is listed for this step.
4) L-Citrulline <=> N-(L-Arginino)succinate. ATP + L-Citrulline + L-Aspartate <=> AMP + Diphosphate + N-(L-Arginino)succinate (R01954, EC 6.3.4.5). Catalysed by argininosuccinate synthase: LOCK919_3073.
5) N-(L-Arginino)succinate <=> L-Arginine. N-(L-Arginino)succinate <=> Fumarate + L-Arginine (R01086, EC 4.3.2.1). Catalysed by argininosuccinate lyase: LOCK919_3074.
6) L-Arginine <=> CO2 + Ammonia. Reaction R13308. No gene is listed for this step.

[Trehalose biosynthesis, D-glucose-1P => trehalose (module M00565, partly present)]
1) D-Glucose 1-phosphate <=> ADP-glucose. ATP + D-Glucose 1-phosphate <=> Diphosphate + ADP-glucose (R00948, EC 2.7.7.27). Catalysed by glucose-1-phosphate adenylyltransferase: LOCK919_2202, LOCK919_2203.
2) ADP-glucose <=> Amylose. ADP-glucose + Amylose <=> ADP + Amylose (R02421, EC 2.4.1.21). Catalysed by starch synthase: LOCK919_2201.
3) Amylose <=> Starch (R02110, EC 2.4.1.18). Catalysed by 1,4-alpha-glucan branching enzyme: LOCK919_2204.
4) Starch <=> Maltodextrin. Reaction R11261. No gene is listed for this step.
5) Maltodextrin <=> 1-alpha-D-[(1->4)-alpha-D-Glucosyl](n-1)-alpha-D-glucopyranoside. Reaction R01824. No gene is listed for this step.
6) 1-alpha-D-[(1->4)-alpha-D-Glucosyl](n-1)-alpha-D-glucopyranoside <=> alpha,alpha-Trehalose. Reaction R11256. No gene is listed for this step.

[Further reactions]
  (S)-3-Hydroxy-3-methylglutaryl-CoA <=> (R)-Mevalonate. (R)-Mevalonate + CoA + 2 NAD+ <=> (S)-3-Hydroxy-3-methylglutaryl-CoA + 2 NADH + 2 H+ (R02081, EC 1.1.1.88). Catalysed by hydroxymethylglutaryl-CoA reductase: LOCK919_1958.
  Pyruvate <=> (S)-2-Acetolactate. (S)-2-Acetolactate + CO2 <=> 2 Pyruvate (R00226, EC 2.2.1.6). Catalysed by acetolactate synthase I/II/III large subunit: LOCK919_2018.
  3-Methyl-2-oxobutanoic acid <=> L-Valine. L-Valine + 2-Oxoglutarate <=> 3-Methyl-2-oxobutanoic acid + L-Glutamate (R01214, EC 2.6.1.42). Catalysed by branched-chain amino acid aminotransferase: LOCK919_2205.
  2-Oxobutanoate <=> (S)-2-Aceto-2-hydroxybutanoate. Pyruvate + 2-Oxobutanoate <=> (S)-2-Aceto-2-hydroxybutanoate + CO2 (R08648, EC 2.2.1.6). Catalysed by acetolactate synthase I/II/III large subunit: LOCK919_2018.
  (S)-3-Methyl-2-oxopentanoic acid <=> L-Isoleucine. L-Isoleucine + 2-Oxoglutarate <=> (S)-3-Methyl-2-oxopentanoic acid + L-Glutamate (R02199, EC 2.6.1.42). Catalysed by branched-chain amino acid aminotransferase: LOCK919_2205.
  Coproporphyrinogen III <=> Protoporphyrinogen IX. Coproporphyrinogen III + 2 S-Adenosyl-L-methionine <=> Protoporphyrinogen IX + 2 CO2 + 2 L-Methionine + 2 5'-Deoxyadenosine (R06895, EC 1.3.98.3). Catalysed by oxygen-independent coproporphyrinogen III oxidase: LOCK919_1738.
  Protoporphyrin <=> Heme. Protoporphyrin + Fe2+ <=> Heme + 2 H+ (R00310, EC 4.98.1.1). Catalysed by protoporphyrin/coproporphyrin ferrochelatase: LOCK919_2154.
  2-Phosphoglycolate <=> Glycolate. 2-Phosphoglycolate + H2O <=> Glycolate + Orthophosphate (R01334, EC 3.1.3.18). Catalysed by phosphoglycolate phosphatase: LOCK919_0858.
  Glycolate + Oxygen <=> Glyoxylate + Hydrogen peroxide (R00475, EC 1.1.3.15). Catalysed by glycolate dehydrogenase FAD-linked subunit: LOCK919_2546.
  Glyoxylate + L-Glutamate <=> 2-Oxoglutarate + Glycine. Glycine + 2-Oxoglutarate <=> Glyoxylate + L-Glutamate (R00372, EC 2.6.1.-). Catalysed by 2-aminoadipate transaminase: LOCK919_2872.
  Glycine <=> L-Serine. 5,10-Methylenetetrahydrofolate + Glycine + H2O <=> Tetrahydrofolate + L-Serine (R00945, EC 2.1.2.1). Catalysed by glycine hydroxymethyltransferase: LOCK919_1337.
  Glycine <=> Ammonia. Glycine + Tetrahydrofolate + NAD+ <=> 5,10-Methylenetetrahydrofolate + Ammonia + CO2 + NADH + H+ (R01221, EC 1.4.1.27). Catalysed by dihydrolipoyl dehydrogenase: LOCK919_1492, LOCK919_1621.
  Riboflavin <=> FMN. ATP + Riboflavin <=> ADP + FMN (R00549, EC 2.7.1.26). Catalysed by riboflavin kinase / FMN adenylyltransferase: LOCK919_1739.
  FMN <=> FAD. ATP + FMN <=> Diphosphate + FAD (R00161, EC 2.7.7.2). Catalysed by riboflavin kinase / FMN adenylyltransferase: LOCK919_1739.
  1,4-Dihydroxy-2-naphthoate + all-trans-Polyprenyl diphosphate <=> Demethylmenaquinol. all-trans-Polyprenyl diphosphate + 1,4-Dihydroxy-2-naphthoate <=> Demethylmenaquinol + Diphosphate + CO2 (R10757, EC 2.5.1.74). Catalysed by 1,4-dihydroxy-2-naphthoate polyprenyltransferase: LOCK919_2343, LOCK919_2531.
  D-Fructose 6-phosphate <=> D-Mannose 6-phosphate. D-Mannose 6-phosphate <=> D-Fructose 6-phosphate (R00772, EC 5.3.1.8). Catalysed by mannose-6-phosphate isomerase: LOCK919_0306.
  4-(Cytidine 5'-diphospho)-2-C-methyl-D-erythritol <=> 2-Phospho-4-(cytidine 5'-diphospho)-2-C-methyl-D-erythritol. 4-(Cytidine 5'-diphospho)-2-C-methyl-D-erythritol + ATP <=> 2-Phospho-4-(cytidine 5'-diphospho)-2-C-methyl-D-erythritol + ADP (R05634, EC 2.7.1.148). Catalysed by 4-diphosphocytidyl-2-C-methyl-D-erythritol kinase: LOCK919_2811.
  Anthraniloyl-CoA <=> 2-Methylquinolin-4-ol. Anthraniloyl-CoA + 2 Malonyl-CoA <=> 2-Methylquinolin-4-ol + 3 CO2 + 3 CoA (R12049, EC 2.3.1.-). Catalysed by acyl carrier protein: LOCK919_1784, LOCK919_2293.
  Indoleglycerol phosphate <=> Indole. Indoleglycerol phosphate <=> Indole + D-Glyceraldehyde 3-phosphate (R02340, EC 4.2.1.20). Catalysed by tryptophan synthase alpha chain: LOCK919_0080; tryptophan synthase beta chain: LOCK919_0081.
  L-Methionine <=> S-Adenosyl-L-methionine. Orthophosphate + Diphosphate + S-Adenosyl-L-methionine <=> ATP + L-Methionine + H2O (R00177, EC 2.5.1.6). Catalysed by S-adenosylmethionine synthetase: LOCK919_0980.
  2-Dehydropantoate <=> (R)-Pantoate. (R)-Pantoate + NADP+ <=> 2-Dehydropantoate + NADPH + H+ (R02472, EC 1.1.1.169). Catalysed by 2-dehydropantoate 2-reductase: LOCK919_1617.
  Chorismate <=> Prephenate (R01715, EC 5.4.99.5). Catalysed by chorismate mutase: LOCK919_1202.
  Phenylpyruvate <=> L-Phenylalanine. L-Phenylalanine + 2-Oxoglutarate <=> Phenylpyruvate + L-Glutamate (R00694, EC 2.6.1.9). Catalysed by histidinol-phosphate aminotransferase: LOCK919_1601, LOCK919_1611.
  L-Glutamate + L-Cysteine => gamma-L-Glutamyl-L-cysteine. ATP + L-Glutamate + L-Cysteine <=> ADP + Orthophosphate + gamma-L-Glutamyl-L-cysteine (R00894, EC 6.3.2.2). Catalysed by glutamate---cysteine ligase: LOCK919_1375.
  trans,trans-Farnesyl diphosphate <=> di-trans,poly-cis-Undecaprenyl diphosphate. trans,trans-Farnesyl diphosphate + 8 Isopentenyl diphosphate <=> di-trans,poly-cis-Undecaprenyl diphosphate + 8 Diphosphate (R06447, EC 2.5.1.31). Catalysed by undecaprenyl diphosphate synthase: LOCK919_1752.
  Acyl-carrier protein + Malonyl-CoA <=> Malonyl-[acyl-carrier protein]. Malonyl-CoA + Acyl-carrier protein <=> CoA + Malonyl-[acyl-carrier protein] (R01626, EC 2.3.1.39). Catalysed by [acyl-carrier-protein] S-malonyltransferase: LOCK919_2291.
  Acetyl-CoA <=> Malonyl-CoA. ATP + Acetyl-CoA + HCO3- <=> ADP + Orthophosphate + Malonyl-CoA (R00742, EC 6.4.1.2). Catalysed by acetyl-CoA carboxylase, biotin carboxylase subunit: LOCK919_2286; acetyl-CoA carboxylase carboxyl transferase subunit alpha: LOCK919_2284; acetyl-CoA carboxylase carboxyl transferase subunit beta: LOCK919_2285; acetyl-CoA carboxylase biotin carboxyl carrier protein: LOCK919_2288.
  cis-beta-D-Glucosyl-2-hydroxycinnamate <=> cis-2-Hydroxycinnamate. cis-beta-D-Glucosyl-2-hydroxycinnamate + H2O <=> cis-2-Hydroxycinnamate + D-Glucose (R04998, EC 3.2.1.21). Catalysed by beta-glucosidase: LOCK919_0800.
  Malonyl-CoA <=> Dodecanoyl-[acyl-carrier protein]. Malonyl-CoA + Acetyl-CoA <=> Dodecanoyl-[acyl-carrier protein] (R11671). Catalysed by 3-oxoacyl-[acyl-carrier protein] reductase: LOCK919_1063, LOCK919_2235, LOCK919_2290; [acyl-carrier-protein] S-malonyltransferase: LOCK919_2291.
  Oxaloacetate <=> Phosphoenolpyruvate. ATP + Oxaloacetate <=> ADP + Phosphoenolpyruvate + CO2 (R00341, EC 4.1.1.49). Catalysed by phosphoenolpyruvate carboxykinase (ATP): LOCK919_1994.
  Phosphoenolpyruvate + Glycerone <=> Pyruvate + Glycerone phosphate (R01012, EC 2.7.1.121). Catalysed by phosphoenolpyruvate---glycerone phosphotransferase subunit DhaK: LOCK919_0516.
  Pyruvate <=> Phosphoenolpyruvate. ATP + Pyruvate <=> ADP + Phosphoenolpyruvate (R00200, EC 2.7.1.40). Catalysed by pyruvate kinase: LOCK919_1539.
  Pyruvate <=> Acetyl-CoA. Pyruvate + CoA + NAD+ <=> Acetyl-CoA + CO2 + NADH + H+ (R00209, EC 1.2.1.104). Catalysed by pyruvate dehydrogenase E1 component subunit alpha: LOCK919_1489; pyruvate dehydrogenase E1 component subunit beta: LOCK919_1490; dihydrolipoyl dehydrogenase: LOCK919_1492, LOCK919_1621; pyruvate dehydrogenase E2 component (dihydrolipoyllysine-residue acetyltransferase): LOCK919_1491.
  L-Tyrosine <=> 3-(4-Hydroxyphenyl)pyruvate. L-Tyrosine + 2-Oxoglutarate <=> 3-(4-Hydroxyphenyl)pyruvate + L-Glutamate (R00734, EC 2.6.1.9). Catalysed by histidinol-phosphate aminotransferase: LOCK919_1601, LOCK919_1611.
  Dimethylallyl diphosphate <=> tRNA containing 6-isopentenyladenosine. Dimethylallyl diphosphate + tRNA adenine <=> Diphosphate + tRNA containing 6-isopentenyladenosine (R01122, EC 2.5.1.75). Catalysed by tRNA dimethylallyltransferase: LOCK919_1827.
  Menaquinone <=> Menaquinol. Menaquinone + H+ + NADH <=> Menaquinol + NAD+ (R02964, EC 1.6.5.2). Catalysed by NAD(P)H dehydrogenase (quinone): LOCK919_1720.
  Phylloquinol <=> Phylloquinone. Phylloquinone + NADH + H+ <=> Phylloquinol + NAD+ (R03816, EC 1.6.5.2). Catalysed by NAD(P)H dehydrogenase (quinone): LOCK919_1720.
  (S)-2-Acetolactate <=> (R)-Acetoin. (S)-2-Acetolactate <=> (R)-Acetoin + CO2 (R02948, EC 4.1.1.5). Catalysed by acetolactate decarboxylase: LOCK919_2017.
  2-Oxoglutarate <=> Succinyl-CoA. 2-Oxoglutarate + CoA + NAD+ <=> Succinyl-CoA + CO2 + NADH + H+ (R08549, EC 1.2.1.105). Catalysed by dihydrolipoyl dehydrogenase: LOCK919_1492, LOCK919_1621.
  L-Glutamate <=> 2-Oxoglutarate. 2 L-Glutamate + NADP+ <=> L-Glutamine + 2-Oxoglutarate + NADPH + H+ (R00114, EC 1.4.1.13). Catalysed by glutamate synthase (NADPH) large chain: LOCK919_2773; glutamate synthase (NADPH) small chain: LOCK919_2772.
  L-Glutamate <=> L-Glutamyl 5-phosphate. ATP + L-Glutamate <=> ADP + L-Glutamyl 5-phosphate (R00239, EC 2.7.2.11). Catalysed by glutamate 5-kinase: LOCK919_2586.
